Cardiolipin Biosynthesis CL(15:0/16:0/16:1(9Z)/22:1(13Z)) (SMP0097793, PW098816)

Organism: Drosophila melanogaster
Category: Metabolic

Description
Cardiolipin (CL) is an important component of the inner mitochondrial membrane where it constitutes about 20% of the total lipid composition. It is essential for the optimal function of numerous enzymes that are involved in mitochondrial energy metabolism (Wikipedia). Cardiolipin biosynthesis occurs mainly in the mitochondria, but there also exists an alternative synthesis route for CDP-diacylglycerol that takes place in the endoplasmic reticulum. This second route may supplement this pathway. All membrane-localized enzymes are coloured dark green in the image. First, dihydroxyacetone phosphate (or glycerone phosphate) from glycolysis is used by the cytosolic enzyme glycerol-3-phosphate dehydrogenase [NAD(+)] to synthesize sn-glycerol 3-phosphate. Second, the mitochondrial outer membrane enzyme glycerol-3-phosphate acyltransferase esterifies an acyl-group to the sn-1 position of sn-glycerol 3-phosphate to form 1-acyl-sn-glycerol 3-phosphate (lysophosphatidic acid or LPA). Third, the enzyme 1-acyl-sn-glycerol-3-phosphate acyltransferase converts LPA into phosphatidic acid (PA or 1,2-diacyl-sn-glycerol 3-phosphate) by esterifying an acyl-group to the sn-2 position of the glycerol backbone. PA is then transferred to the inner mitochondrial membrane to continue cardiolipin synthesis. Fourth, magnesium-dependent phosphatidate cytidylyltransferase catalyzes the conversion of PA into CDP-diacylglycerol. Fifth, CDP-diacylglycerol--glycerol-3-phosphate 3-phosphatidyltransferase synthesizes phosphatidylglycerophosphate (PGP). Sixth, phosphatidylglycerophosphatase and protein-tyrosine phosphatase dephosphorylates PGP to form phosphatidylglycerol (PG). Last, cardiolipin synthase catalyzes the synthesis of cardiolipin by transferring a phosphatidyl group from a second CDP-diacylglycerol to PG. It requires a divalent metal cation cofactor.

Reactions
1. NADH + Dihydroxyacetone phosphate + Hydrogen Ion => NAD + Glycerol 3-phosphate; catalyst: Glycerol-3-phosphate dehydrogenase [NAD(+)], cytoplasmic (Gpdh)
2. Pentadecanoyl-CoA + Glycerol 3-phosphate => Coenzyme A + LPA(15:0/0:0); catalyst: BcDNA.GH07066 (mino)
3. Palmityl-CoA + LPA(15:0/0:0) => Coenzyme A + PA(15:0/16:0); catalyst: 1-acyl-sn-glycerol-3-phosphate acyltransferase (Agpat1)
4. Transport: PA(15:0/16:0) [Mitochondrial Outer Membrane] => PA(15:0/16:0) [Mitochondrial Inner Membrane]
5. Cytidine triphosphate + PA(15:0/16:0) => CDP-DG(15:0/16:0) + Pyrophosphate; catalyst: Phosphatidate cytidylyltransferase (CdsA-RA); EC 2.7.7.41
6. CDP-DG(15:0/16:0) + Glycerol 3-phosphate => Cytidine monophosphate + PGP(15:0/16:0); catalyst: CDP-diacylglycerol--glycerol-3-phosphate 3-phosphatidyltransferase (PL D); EC 2.7.8.5
7. PGP(15:0/16:0) + Water => PG(15:0/16:0) + Phosphate; catalyst: Phosphatidylglycerophosphatase and protein-tyrosine phosphatase 1 (PTPMT1)
8. PG(15:0/16:0) + CDP-DG(16:1(9Z)/22:1(13Z)) => Cytidine monophosphate + CL(15:0/16:0/16:1(9Z)/22:1(13Z)); catalyst: Probable cardiolipin synthase (CMP-forming) (CLS)

Linked pathways
Glycolysis via Dihydroxyacetone phosphate

Proteins
Phosphatidate cytidylyltransferase (CdsA-RA, B6IDT4); BcDNA.GH07066 (mino, Q9Y137); 1-acyl-sn-glycerol-3-phosphate acyltransferase (Agpat1, Q9VYJ4); Glycerol-3-phosphate dehydrogenase [NAD(+)], cytoplasmic (Gpdh, Q9VML0); CDP-diacylglycerol--glycerol-3-phosphate 3-phosphatidyltransferase (PL D, Q9VE36); Phosphatidylglycerophosphatase and protein-tyrosine phosphatase 1 (PTPMT1, Q9VCI6); Probable cardiolipin synthase (CMP-forming) (CLS, Q9VBN4)

Metabolites
CDP-DG(15:0/16:0); CDP-DG(16:1(9Z)/22:1(13Z)); CL(15:0/16:0/16:1(9Z)/22:1(13Z)); Coenzyme A; Cytidine monophosphate; Cytidine triphosphate; Dihydroxyacetone phosphate; Glycerol 3-phosphate; Hydrogen Ion; LPA(15:0/0:0); NAD; NADH; PA(15:0/16:0); PG(15:0/16:0); PGP(15:0/16:0); Palmityl-CoA; Pentadecanoyl-CoA; Phosphate; Pyrophosphate; Water